GCA_002222615.2 (dienerlab/2026_strain_course): menaquinol-4 biosynthesis I
Organism: an organism or community that the file does not name
3 reactions and 1 gene.

1. rxn04674 (rxn04674_c0), EC 2.1.1.163
   S-Adenosyl-L-methionine + Demethylphylloquinone → H+ + S-Adenosyl-homocysteine + Vitamin K1  (cytosol)
   Genes: CP022412_2_1446

2. S-adenosylmethione:2-demthylmenaquinole methyltransferase (menaquinone 8) (rxn08130_c0), EC 2.1.1.163
   S-Adenosyl-L-methionine + 2-Demethylmenaquinol 8 → H+ + S-Adenosyl-homocysteine + Menaquinol 8  (cytosol)
   Genes: CP022412_2_1446

3. RXN-9220 (rxn25456_c0), EC 2.1.1.163
   S-Adenosyl-L-methionine + 2-[(2E,6E,10E,14E,18E)-3,7,11,15,19,23-hexamethyltetracosa-2,6,10,14,18,22-hexaen-1-yl]naphthalene-1,4-diol → H+ + S-Adenosyl-homocysteine + Menaquinol6  (cytosol)
   Genes: CP022412_2_1446